AGORA2 Clostridium botulinum F str 230613: Butanoate metabolism
Organism: Clostridium botulinum F str 230613
11 reactions and 17 genes.

1. acyl-CoA dehydrogenase (butanoyl-CoA)
   crotonoyl-CoA(4-) + proton + Nicotinamide adenine dinucleotide - reduced => Butanoyl-CoA + Nicotinamide adenine dinucleotide  (cytosol)
   Genes: g.3249.peg.2757 or g.3249.peg.2542 or g.3249.peg.2731 or g.3249.peg.2171 or g.3249.peg.1399

2. butyrate---acetoacetate CoA-transferase, EC 2.8.3.9
   Acetoacetate + Butanoyl-CoA <=> Acetoacetyl-CoA + Butyrate  (cytosol)
   Genes: ((g.3249.peg.2278)) or ((g.3249.peg.2336))

3. acetoacetyl-CoA reductase reversible
   Acetoacetyl-CoA + proton + Nicotinamide adenine dinucleotide phosphate - reduced => (S)-3-hydroxybutanoyl-CoA(4-) + Nicotinamide adenine dinucleotide phosphate  (cytosol)
   Genes: ((g.3249.peg.2549)) or ((g.3249.peg.2549))

4. (S)-3-Hydroxybutanoyl-coa[c] 3-epimerase, EC 5.1.2.3
   (S)-3-hydroxybutanoyl-CoA(4-) <=> (R)-3-hydroxybutanoyl-CoA(4-)  (cytosol)

5. Butyrate kinase, reversible, EC 2.7.2.7
   ATP + Butyrate <=> ADP + Butanoyl phosphate  (cytosol)
   Genes: g.3249.peg.3606 or g.3249.peg.3317

6. Phosphate butyryltransferase (EC 2.3.1.19)
   Butanoyl-CoA + hydrogenphosphate <=> Butanoyl phosphate + Coenzyme A  (cytosol)
   Genes: g.3249.peg.3838 or g.3249.peg.2817

7. Conversion of crotonoyl-CoA to butyryl-CoA by Bcd-Etf complex
   crotonoyl-CoA(4-) + Oxidized ferredoxin + 2 proton + 2 Nicotinamide adenine dinucleotide - reduced <=> Butanoyl-CoA + Reduced ferredoxin + 2 Nicotinamide adenine dinucleotide  (cytosol)

8. Ferredoxin:NAD oxidoreductase, generating a proton motive force, EC 1.18.1.3
   Reduced ferredoxin [cytosol] + Nicotinamide adenine dinucleotide [cytosol] <=> Oxidized ferredoxin [cytosol] + proton [extracellular space] + Nicotinamide adenine dinucleotide - reduced [cytosol]

9. R R butanediol dehydrogenase, EC 1.1.1.4
   R R 2 3 Butanediol + Nicotinamide adenine dinucleotide <=> (R)-Acetoin + proton + Nicotinamide adenine dinucleotide - reduced  (cytosol)
   Genes: g.3249.peg.1831

10. acetoin dehydrogenase complex, EC 2.3.1.190
   (R)-Acetoin + Coenzyme A + Nicotinamide adenine dinucleotide <=> Acetaldehyde + Acetyl-CoA + proton + Nicotinamide adenine dinucleotide - reduced  (cytosol)
   Genes: (g.3249.peg.615) and (g.3249.peg.680) and (g.3249.peg.718) and (g.3249.peg.462)

11. (S,S)-Butane-2,3-diol:NAD+ oxidoreductase, EC 1.1.1.76
   (S,S)-2,3-Butanediol + Nicotinamide adenine dinucleotide <=> (S)-Acetoin + proton + Nicotinamide adenine dinucleotide - reduced  (cytosol)
   Genes: g.3249.peg.1831

Genes: g.3249.peg.2757, g.3249.peg.2542, g.3249.peg.2731, g.3249.peg.2171, g.3249.peg.1399, g.3249.peg.615, g.3249.peg.680, g.3249.peg.718, g.3249.peg.462, g.3249.peg.2278, g.3249.peg.2336, g.3249.peg.1831, g.3249.peg.3606, g.3249.peg.3317, g.3249.peg.3838, g.3249.peg.2817, g.3249.peg.2549